Taurine and hypotaurine metabolism in Spirochaeta thermophila (strain ATCC 49972 / DSM 6192 / RI 19.B1)
Subsystem of Path2Models BMID000000140398, a genome-scale metabolic model of Spirochaeta thermophila (strain ATCC 49972 / DSM 6192 / RI 19.B1). It holds 4 reactions and 7 genes.
The model assigns no subsystems; reactions are grouped by the KEGG pathway of their KEGG reaction, so a group may be only a fragment of its pathway. Arrows are two-way because the pipeline did not curate directions.

- CoA + acetyl phosphate(2-) <-> acetyl-CoA(4-) + phosphate in the intracellular. acetyl-CoA:phosphate acetyltransferase (EC 2.3.1.8), encoded by STHERM_c08690 or MetaCyc_GI3Y_869_MONOMER.
- acetyl phosphate(2-) + ADP <-> acetate + ATP in the intracellular. ATP:acetate phosphotransferase (EC 2.7.2.1, 2.7.2.15), encoded by STHERM_c18290 or MetaCyc_GI3Y_1828_MONOMER.
- H2O + NAD(+) + L-glutamate <-> H(+) + NADH(2-) + NH4(+) + 2-oxoglutarate in the intracellular. L-glutamate:NAD+ oxidoreductase (deaminating) (EC 1.4.1.2, 1.4.1.3, 1.4.1.4), encoded by STHERM_c10250 or STHERM_c12570.
- H2O + L-alanine zwitterion + NAD(+) <-> H(+) + NADH(2-) + NH4(+) + pyruvate in the intracellular. L-Alanine:NAD+ oxidoreductase (deaminating) (EC 1.4.1.1), encoded by STHERM_c14400.

Genes: STHERM_c08690, MetaCyc_GI3Y_869_MONOMER, STHERM_c18290, MetaCyc_GI3Y_1828_MONOMER, STHERM_c10250, STHERM_c12570, STHERM_c14400